iCTH754 (maranasgroup/iCTH669), a genome-scale metabolic model of an organism or community that the file does not name: subsystems with one or two reactions
The model file names no subsystems; reactions are grouped by the subsystem or pathway that their identifiers have in BiGG, VMH, KEGG or MetaCyc, so a group may be only a fragment of its pathway.

Anaplerotic Reactions
- 2 H plus e [extracellular space] + 2 Phosphate_c [cytosol] => H2O_c [cytosol] + H plus c [cytosol] + PPi_c [cytosol]. Inorganic diphosphatase, proton transporting (EC 3.6.1.1), encoded by CLO1313_RS04240_CDS_1 [CLO1313_RS04240].
- L Malate c + NADP_c => CO2_c + NADPH_c + Pyruvate_c in the cytosol. Malic enzyme (NADP) (EC 1.1.1.38, 1.1.1.39), encoded by CLO1313_RS09500_CDS_1 [CLO1313_RS09500].

Glycolysis / Gluconeogenesis;Alanine and aspartate metabolism
- H plus c + Pyruvate_c + TPP_c => 2 Hydroxyethyl ThPP c + CO2_c in the cytosol. Pyruvate dehydrogenase (acetyl-transferring) (EC 1.2.4.1, 2.2.1.6, 4.1.1.1), encoded by CLO1313_RS00530_CDS_1 [CLO1313_RS00530] or CLO1313_RS00535_CDS_1 [CLO1313_RS00535] or CLO1313_RS01575_CDS_1 [CLO1313_RS01575].

Aminosugars metabolism
- Chitobiose_c + H2O_c => 2 N Acetyl D glucosamine c in the cytosol. Beta-N-acetylhexosaminidase, cytosol (EC 3.2.1.52), encoded by CLO1313_RS09635_CDS_1 [CLO1313_RS09635].
- Acetyl CoA c + D Glucosamine phosphate c => N Acetyl D glucosamine 6 phosphate c + CoA_c + H plus c in the cytosol. N acetylglucosamine 6 phosphate synthase (EC 2.3.1.4), encoded by CLO1313_RS14490_CDS_1 [CLO1313_RS14490].

Glutamate metabolism;Nitrogen metabolism
- 2 Oxoglutarate c + L Glutamine c + H plus c + NADH_c => 2 L Glutamate c + NAD_c in the cytosol. Glutamate synthase (NADH) (EC 1.4.1.14), encoded by CLO1313_RS09345_CDS_1 [CLO1313_RS09345] or CLO1313_RS07420_CDS_1 [CLO1313_RS07420] or CLO1313_RS08370_CDS_1 [CLO1313_RS08370] or CLO1313_RS09335_CDS_1 [CLO1313_RS09335] or CLO1313_RS08490_CDS_1 [CLO1313_RS08490].

UREA CYCLE
- H2O_c + 2 H plus c + Urea_c => CO2_c + 2 NH3_c in the cytosol. Urease (EC 3.5.1.5), encoded by CLO1313_RS12615_CDS_1 [CLO1313_RS12615] and CLO1313_RS12620_CDS_1 [CLO1313_RS12620] and CLO1313_RS12625_CDS_1 [CLO1313_RS12625] and CLO1313_RS12595_CDS_1 [CLO1313_RS12595] and CLO1313_RS12600_CDS_1 [CLO1313_RS12600] and CLO1313_RS12605_CDS_1 [CLO1313_RS12605] and CLO1313_RS12610_CDS_1 [CLO1313_RS12610] and CLO1313_RS12615_CDS_1 [CLO1313_RS12615].

Nitrite metabolism
- H2O_c + NAD_c + NH3_c <=> 2 H plus c + Hydroxylamine_c + NADH_c in the cytosol. Hydroxylamine reductase (EC 1.7.1.10, 1.7.99.1), encoded by CLO1313_RS11135_CDS_1 [CLO1313_RS11135].

Glutathione metabolism
- 5 Oxoproline c + ATP_c + 2 H2O_c <=> ADP_c + L Glutamate c + H plus c + Phosphate_c in the cytosol. 5-Oxoproline amidohydrolase (ATP-hydrolysing) (ir) (EC 3.5.2.9, 2.3.2.4, 4.3.2.6), no gene assigned.

TCA cycle
- ATP_c + CO2_c + H2O_c + Pyruvate_c => ADP_c + 2 H plus c + Oxaloacetate_c + Phosphate_c in the cytosol. Pyruvate carboxylase (EC 6.4.1.1), encoded by CLO1313_RS07685_CDS_1 [CLO1313_RS07685] or CLO1313_RS08660_CDS_1 [CLO1313_RS08660] or CLO1313_RS08665_CDS_1 [CLO1313_RS08665].

Alanine, aspartate and glutamate metabolism
- L Alanine c + Glyoxalate_c <=> Glycine_c + Pyruvate_c in the cytosol. Alanine glyoxylate aminotransferase (EC 2.6.1.44), encoded by CLO1313_RS09935_CDS_1 [CLO1313_RS09935].

Nucleotide Metabolism
- ATP_c + NH3_c + UTP_c => ADP_c + CTP_c + 2 H plus c + Phosphate_c in the cytosol. CTP synthase  NH3 (EC 6.3.4.2), encoded by CLO1313_RS13185_CDS_1 [CLO1313_RS13185].

Thiamine metabolism
- ATP_c + Thiamin_c => AMP_c + H plus c + TPP_c in the cytosol. Thiamine diphosphokinase (EC 2.7.6.2), encoded by CLO1313_RS08385_CDS_1 [CLO1313_RS08385].
- ATP_c + TPP_c => ADP_c + Thiamin triphosphate c in the cytosol. Thiamine diphosphate kinase (EC 2.7.4.15, 2.7.6.2), encoded by CLO1313_RS08385_CDS_1 [CLO1313_RS08385].

Glyoxylate Metabolism
- Glycolate_c + NAD_c <=> Glyoxalate_c + H plus c + NADH_c in the cytosol. Glycolate dehydrogenase (NAD) (EC 1.1.1.26, 1.1.1.29), encoded by CLO1313_RS09880_CDS_1 [CLO1313_RS09880].

superpathway of L-methionine biosynthesis (by sulfhydrylation)
- 3 H plus c + 3 NADPH_c + Sulfite_c => 3 H2O_c + H2S_c + 3 NADP_c in the cytosol. hydrogen-sulfide:NADP+ oxidoreductase (EC 1.8.1.2), encoded by CLO1313_RS13285_CDS_1 [CLO1313_RS13285] or CLO1313_RS13290_CDS_1 [CLO1313_RS13290] or CLO1313_RS13385_CDS_1 [CLO1313_RS13385].

Sulfur metabolism
- 6 Reducedferredoxin_c + 6 H plus c + Sulfite_c => 6 Oxidizedferredoxin_c + 3 H2O_c + H2S_c in the cytosol. Sulfite reductase (ferredoxin) (EC 1.8.7.1), encoded by CLO1313_RS00655_CDS_1 [CLO1313_RS00655] or CLO1313_RS00660_CDS_1 [CLO1313_RS00660].

Biosynthesis of 12-, 14- and 16-membered macrolides
- 12 H plus c + 6 D methylmalonyl CoA c + 6 NADPH_c + Propionyl CoA c => 6doer + 6 CO2_c + 7 CoA_c + H2O_c + 6 NADP_c in the cytosol. propanoyl-CoA:(2S)-methylmalonyl-CoA malonyltransferase (cyclizing); (EC 2.3.1.94), encoded by CLO1313_RS10625_CDS_1 [CLO1313_RS10625].

Cellulose Metabolism
- CELB_c + Phosphate_c => Glucose 1 phosphate c + D Glucose c in the cytosol. Cellobiose phosphorylase (EC 2.4.1.20), encoded by CLO1313_RS09885_CDS_1 [CLO1313_RS09885].

Methionine and cysteine metabolism
- H2O_c + O Succinyl L homoserine c => 2 Oxobutyrate c + H plus c + NH3_c + Succinate_c in the cytosol. O-Succinyl-L-homoserine succinate-lyase (deaminating;2-oxobutanoate-forming) (EC 2.5.1.48), encoded by CLO1313_RS11800_CDS_1 [CLO1313_RS11800] or CLO1313_RS01965_CDS_1 [CLO1313_RS01965] or GenBank_Cys/Met_metabolism_pyridoxal__phosphate__dependent_protein. Closed in the default model.

N-Glycan biosynthesis
- Dolichyl phosphate c + GDP mannose c + H plus c => Dolichyl phosphate D mannose c + GDP_c in the cytosol. Dolichyl-phosphate beta-D-mannosyltransferase (EC 2.4.1.83), encoded by CLO1313_RS03325_CDS_1 [CLO1313_RS03325] or CLO1313_RS03340_CDS_1 [CLO1313_RS03340] or CLO1313_RS03350_CDS_1 [CLO1313_RS03350].

Methylglyoxal Metabolism
- Glycerone phosphate c => 2 Oxopropanal c + Phosphate_c in the cytosol. Methylglyoxal synthase (EC 4.2.3.3), encoded by CLO1313_RS10830_CDS_1 [CLO1313_RS10830].

Zeatin biosynthesis
- DMAPP_c + tRNA_c <=> 6ipadtrna + PPi_c in the cytosol. delta2-isopentenyl-diphosphate:tRNA isopentenyltransferase (EC 2.5.1.75), encoded by CLO1313_RS07320_CDS_1 [CLO1313_RS07320].

Fatty acid activation
- ATP_c + CoA_c + Palmitate_c => AMP_c + H plus c + Palmitoyl CoA c + PPi_c in the cytosol. Fatty acid  CoA ligase  hexadecanoate (EC 6.2.1.3), encoded by CLO1313_RS05220_CDS_1 [CLO1313_RS05220].

Pentose and glucuronate interconversions
- 2 keto 3 deoxygluconate c + NAD_c <=> 2 5 Diketo 3 deoxy D gluconate c + H plus c + NADH_c in the cytosol. 2-Dehydro-3-deoxy-D-gluconate:NAD+ 5-oxidoreductase (EC 1.1.1.125, 1.1.1.127), encoded by CLO1313_RS04200_CDS_1 [CLO1313_RS04200].
- H plus c + NADH_c + D Lyxulose c => NAD_c + Xylitol_c in the cytosol. Xylitol dehydrogenase  D xyulose forming (EC 1.1.1.9, 1.1.1.14), encoded by CLO1313_RS00395_CDS_1 [CLO1313_RS00395].

Glycine, serine and threonine metabolism;Lysine biosynthesis
- L Aspartate4 semialdehyde c + H plus c + NADPH_c => L Homoserine c + NADP_c in the cytosol. Homoserine dehydrogenase (EC 1.1.1.3), encoded by CLO1313_RS09815_CDS_1 [CLO1313_RS09815] or CLO1313_RS04475_CDS_1 [CLO1313_RS04475].

Murein Biosynthesis
- N Acetyl D mannosamine c + H2O_c + Phosphoenolpyruvate_c => Neu5Ac_c + Phosphate_c in the cytosol. N-Acetylneuraminate pyruvate-lyase (EC 2.5.1.56), encoded by CLO1313_RS14750_CDS_1 [CLO1313_RS14750] or CLO1313_RS01170_CDS_1 [CLO1313_RS01170].

Pyrimidine Biosynthesis
- S Dihydroorotate c + NAD_c => H plus c + NADH_c + Orotate_c in the cytosol. Dihydoorotic acid dehydrogenase (EC 1.3.98.1), encoded by CLO1313_RS06450_CDS_1 [CLO1313_RS06450] and CLO1313_RS06445_CDS_1 [CLO1313_RS06445].

Glyoxylate and dicarboxylate metabolism
- 3 Hydroxybutanoyl CoA c + NADP_c <=> Acetoacetyl CoA c + 2 H plus c + NADPH_c in the cytosol. (R)-3-Hydroxybutanoyl-CoA:NADP+ oxidoreductase (EC 1.1.1.36), encoded by CLO1313_RS06515_CDS_1 [CLO1313_RS06515].

Urea cycle and metabolism of amino groups
- GABA_c + L Histidine c => H2O_c + Homocarnosine_c in the cytosol. Alpha-Aminobutyryl histidine hydrolase (EC 3.4.13.3), encoded by CLO1313_RS03625_CDS_1 [CLO1313_RS03625].

Energy Metabolism
- H plus c + NAD_c + 2 Rubredoxin reduced <=> NADH_c + 2 Rubredoxin oxidized in the cytosol. Rubredoxin oxidoreductase (EC 1.18.1.1, 1.18.1.3, 1.18.1.4), encoded by CLO1313_RS10295_CDS_1 [CLO1313_RS10295].
- 2 Reducedferredoxin_c + H plus c + NADH_c + 2 NADP_c <=> 2 Oxidizedferredoxin_c + NAD_c + 2 NADPH_c in the cytosol. Ferredoxin : nadp reductase (NFN) (EC 1.18.1.-), encoded by GenBank_oxidoreductase_FAD/NADP__binding_domain_protein.

Oxidative Phosphorylation
- ATP_c [cytosol] + Ca2 plus e [extracellular space] + H2O_c [cytosol] => ADP_c [cytosol] + Ca2 plus c [cytosol] + H plus c [cytosol] + Phosphate_c [cytosol]. Calcium transport via ABC system (EC 3.6.3, 3.6.3.8), encoded by CLO1313_RS09225_CDS_1 [CLO1313_RS09225] or CLO1313_RS02620_CDS_1 [CLO1313_RS02620].
- H plus c + NADPH_c + Oxidized thioredoxin => NADP_c + Reduced thioredoxin in the cytosol. Thioredoxin reductase (NADPH) (EC 1.8.1.9), encoded by CLO1313_RS13290_CDS_1 [CLO1313_RS13290] or CLO1313_RS13385_CDS_1 [CLO1313_RS13385] or CLO1313_RS13285_CDS_1 [CLO1313_RS13285].

Cholesterol metabolism
- Farnesyldiphosphate_c + Isopentenyl diphosphate c <=> Geranylgeranyl diphosphate c + 2 H plus c + PPi_c in the cytosol. Farnesyltranstransferase (EC 2.5.1.29), encoded by CLO1313_RS07040_CDS_1 [CLO1313_RS07040].

L-lysine biosynthesis I
- L Aspartate4 semialdehyde c + Pyruvate_c => Dihydrodipicolinate_c + 2 H2O_c + H plus c in the cytosol. L-Aspartate-4-semialdehyde hydro-lyase (adding pyruvate and cyclizing) (EC 4.2.1.52, 4.3.3.7), encoded by CLO1313_RS06370_CDS_1 [CLO1313_RS06370].

Cysteine and methionine metabolism
- 3 Sulfinoalanine c + 2 Oxoglutarate c <=> 3 Sulfinopyruvate c + L Glutamate c in the cytosol. 3-sulfino-alanine transaminase (EC 2.6.1.1), encoded by CLO1313_RS07420_CDS_1 [CLO1313_RS07420] or CLO1313_RS09395_CDS_1 [CLO1313_RS09395] or CLO1313_RS01930_CDS_1 [CLO1313_RS01930] or CLO1313_RS08370_CDS_1 [CLO1313_RS08370].
- 2 L Cysteine c + NAD_c <=> L Cystine c + H plus c + NADH_c in the cytosol. CYSOR (EC 1.8.1.6), no gene assigned.

Tryptophan metabolism
- H2O_c + Indoleacetaldehyde_c + NAD_c <=> 2 H plus c + Indoleacetate_c + NADH_c in the cytosol. Aldehyde dehydrogenase  indole 3 acetaldehyde  NAD (EC 1.2.1.3), encoded by CLO1313_RS14795_CDS_1 [CLO1313_RS14795].
- 5 Hydroxyindoleacetaldehyde c + H2O_c + NAD_c <=> 5 Hydroxyindoleacetate c + 2 H plus c + NADH_c in the cytosol. 5-Hydroxyindoleacetaldehyde:NAD+ oxidoreductase (EC 1.2.1.3), encoded by CLO1313_RS14795_CDS_1 [CLO1313_RS14795].

Urea cycle/amino group metabolism
- S Adenosylmethioninamine c + Spermidine_c <=> 5 Methylthioadenosine c + H plus c + Spermine_c in the cytosol. Spermine synthase (EC 2.5.1.16, 2.5.1.22), encoded by CLO1313_RS07720_CDS_1 [CLO1313_RS07720].

Carbohydrate Metabolism
- ALCTT_c + H plus c => CO2_c + ACTN in the cytosol. Acetolactate decarboxylase (EC 4.1.1.5), no gene assigned.

Cofactor and Prosthetic Group Biosynthesis, Pantothenate and CoA Biosynthesis
- ATP_c + Phosphopantetheine_c => Dephospho CoA c + PPi_c in the cytosol. ATP:pantetheine-4'-phosphate adenylyltransferase (EC 2.7.7.3), encoded by CLO1313_RS05015_CDS_1 [CLO1313_RS05015].

Penicillin and cephalosporin biosynthesis
- Cephalosporin C + H2O_c => Acetate_c + Deacetylcephalosporin C + H plus c in the cytosol. Cephalosporin-C acetylhdrolase (EC 3.1.1.41), encoded by CLO1313_RS03130_CDS_1 [CLO1313_RS03130].
- CoA_c + Cephalosporin C <=> Acetyl CoA c + Deacetylcephalosporin C in the cytosol. acetyl-CoA:deacetylcephalosporin-C O-acetyltransferase (EC 2.3.1.175), no gene assigned.

Porphyrin and chlorophyll metabolism
- Hydroxymethylbilane_c => H2O_c + UroporphyrinogenIII_c in the cytosol. Uroporphyrinogen III synthase (EC 4.2.1.75), encoded by CLO1313_RS00590_CDS_1 [CLO1313_RS00590].
- ATP_c + CobIyrinate diamide c + H plus c => Adenosyl cobyrinate diamide c + Triphosphate_c in the cytosol. Cob(I)yrinic acid a,c-diamide adenosyltransferase (EC 2.5.1.17), encoded by CLO1313_RS06355_CDS_1 [CLO1313_RS06355].

Energy Production and Conversion
- CTP_c + D Tagatose 6 phosphate c => CDP_c + H plus c + D Tagatose 1 6 biphosphate c in the cytosol. Phosphofructokinase (tagatose, CTP) (EC 2.7.1.11), encoded by CLO1313_RS05090_CDS_1 [CLO1313_RS05090] or CLO1313_RS09485_CDS_1 [CLO1313_RS09485].

Lysine degradation
- 4 Trimethylammoniobutanal c + H2O_c + NAD_c => gamma butyrobetaine c + 2 H plus c + NADH_c in the cytosol. 4-Trimethylammoniobutanal:NAD+ 1-oxidoreductase (EC 1.2.1.3, 1.2.1.47), encoded by CLO1313_RS14795_CDS_1 [CLO1313_RS14795].

Sphingolipid metabolism
- LacCer + H2O_c <=> Glucocerebroside + Galactose_c in the cytosol. beta-D-Galactosyl-1,4-beta-D-glucosylceramide galactohydrolase (EC 3.2.1.23), encoded by CLO1313_RS14535_CDS_1 [CLO1313_RS14535].

Purine metabolism (De novo)
- ATP_c + Glycine_c + 5 Phosphoribosylamine c => ADP_c + GAR_c + H plus c + Phosphate_c in the cytosol. Phosphoribosylamine---glycine ligase (EC 6.3.4.13), encoded by CLO1313_RS05165_CDS_1 [CLO1313_RS05165].

CoA Biosynthesis
- 4 phosphopantothenate c + ATP_c + L Cysteine c => R 4 Phosphopantothenoyl L cysteine c + AMP_c + 2 H plus c + PPi_c in the cytosol. 4'-Phosphopantothenate:L-cysteine ligase (EC 6.3.2.5), encoded by CLO1313_RS04825_CDS_1 [CLO1313_RS04825].

Tetrahydrobiopterin
- 7 8 Dihydroneopterin 3 triphosphate c => 6 Pyruvoyltetrahydropterin c + Triphosphate_c in the cytosol. 6-pyruvoyltetrahydropterin synthase (EC 4.2.3.12), encoded by CLO1313_RS03385_CDS_1 [CLO1313_RS03385].

gallate degradation II
- 4-Carboxy-4-hydroxy-2-oxoadipate <=> 4-Carboxy-2-hydroxy-cis,cis-muconate + H2O_c in the cytosol. Placeholder (EC 4.2.1.-), encoded by CLO1313_RS15230_CDS_1 [CLO1313_RS15230] or CLO1313_RS01215_CDS_1 [CLO1313_RS01215] or CLO1313_RS14765_CDS_1 [CLO1313_RS14765].

Riboflavin metabolism
- 4 1 D Ribitylamino 5 aminouracil c + 3 4 dihydroxy 2 butanone4 phosphate c => 6 7 Dimethyl 8 1 D ribityllumazine c + 2 H2O_c + Phosphate_c in the cytosol. 6,7-Dimethyl-8-(1-D-ribityl)lumazine:6,7-dimethyl-8-(1-D-ribityl) lumazine 2,3-butanediyltransferase (EC 2.5.1.78), encoded by CLO1313_RS10770_CDS_1 [CLO1313_RS10770].

lactose degradation II
- 3-Ketolactose + H2O_c <=> 3-Keto-beta-D-galactose + D Glucose c in the cytosol. 3-Ketolactose galactohydrolase (EC 3.2.1.23), encoded by CLO1313_RS14535_CDS_1 [CLO1313_RS14535].

Tyrosine metabolism
- 3 4 Dihydroxyphenylethyleneglycol c + NAD_c <=> 3 4 Dihydroxymandelaldehyde c + H plus c + NADH_c in the cytosol. 3,4-Dihydroxyphenylethyleneglycol NAD+ oxidoreductase (EC 1.1.1.1), encoded by CLO1313_RS09095_CDS_1 [CLO1313_RS09095].

Cyanoamino acid metabolism
- Cyanoglycoside + H2O_c => Cyanohydrin + D Glucose c in the cytosol. Cyanoglycoside glucohydrolase (EC 3.2.1.21), encoded by CLO1313_RS05115_CDS_1 [CLO1313_RS05115] or CLO1313_RS10225_CDS_1 [CLO1313_RS10225] or CLO1313_RS04225_CDS_1 [CLO1313_RS04225].

Stilbene, coumarine and lignin biosynthesis
- beta D Glucosyl 2 coumarinate c + H2O_c <=> 2 Coumarinate c + D Glucose c in the cytosol. Beta-D-Glucosyl-2-coumarinate glucohydrolase (EC 3.2.1.21), encoded by CLO1313_RS05115_CDS_1 [CLO1313_RS05115] or CLO1313_RS10225_CDS_1 [CLO1313_RS10225] or CLO1313_RS04225_CDS_1 [CLO1313_RS04225].

Benzoate degradation
- Parapyruvate <=> 4-Methylene-2-oxoglutarate + H2O_c in the cytosol. R05078 (EC 4.2.1.-), encoded by CLO1313_RS15230_CDS_1 [CLO1313_RS15230] or CLO1313_RS01215_CDS_1 [CLO1313_RS01215] or CLO1313_RS14765_CDS_1 [CLO1313_RS14765].
- 6-Carboxyhex-2-enoyl-CoA + H2O_c <=> 3 Hydroxypimelyl CoA c in the cytosol. Enoyl CoA hydratase bacterial (EC 4.2.1.-), encoded by CLO1313_RS15230_CDS_1 [CLO1313_RS15230] or CLO1313_RS01215_CDS_1 [CLO1313_RS01215] or CLO1313_RS14765_CDS_1 [CLO1313_RS14765].

Respiration
- 16 ATP_c + 8 Reducedferredoxin_c + 16 H2O_c + N2_c => 16 ADP_c + 8 Oxidizedferredoxin_c + H2_c + 6 H plus c + 2 NH3_c + 16 Phosphate_c in the cytosol. reduced ferredoxin:dinitrogen oxidoreductase (ATP-hydrolysing) (EC 1.18.6.1), encoded by CLO1313_RS11830_CDS_1 [CLO1313_RS11830] or CLO1313_RS11870_CDS_1 [CLO1313_RS11870] or CLO1313_RS11835_CDS_1 [CLO1313_RS11835].

Aminobenzoate degradation
- 4-Sulfolactone + H2O_c <=> Maleylacetate + H plus c + Sulfite_c in the cytosol. 4-sulfomuconolactone sulfohydrolase (EC 3.1.1.-, 3.1.1.92), encoded by CLO1313_RS05460_CDS_1 [CLO1313_RS05460].
- ATP_c + CoA_c + Cyclopropanecarboxylate_c => ADP_c + Cyclopropanecarboxyl CoA c + Phosphate_c in the cytosol. cyclopropanecarboxylate:CoA ligase (EC 6.2.1.-), encoded by CLO1313_RS10635_CDS_1 [CLO1313_RS10635] or CLO1313_RS10090_CDS_1 [CLO1313_RS10090] or CLO1313_RS03505_CDS_1 [CLO1313_RS03505] or CLO1313_RS13085_CDS_1 [CLO1313_RS13085].

Cofactor biosynthesis: Vitamin B6
- NAD_c + 4 Phosphonooxy threonine c <=> 2 Amino 3 oxo 4 phosphonooxybutyrate c + H plus c + NADH_c in the cytosol. 4-hydroxythreonine-4-phosphate dehydrogenase (EC 1.1.1.262), encoded by CLO1313_RS06545_CDS_1 [CLO1313_RS06545].

Vitamins and Cofactor Biosynthesis
- Adenosylcobyric acid c + R 1 Aminopropan 2 yl phosphate c + ATP_c => Adenosyl cobinamide phosphate c + ADP_c + H plus c + Phosphate_c in the cytosol. Adenosylcobinamide-phosphate synthase (EC 6.3.1.10), encoded by CLO1313_RS03630_CDS_1 [CLO1313_RS03630].
- Adenosylcobyric acid c + 1 Aminopropan 2 ol c + ATP_c => Adenosyl cobinamide c + ADP_c + H plus c + Phosphate_c in the cytosol. Adenosylcobinamide-phosphate synthase (EC 6.3.1.10), encoded by CLO1313_RS03630_CDS_1 [CLO1313_RS03630].

Vitamin B12 metabolism
- Adenosyl cobinamide c + GTP_c => Adenosyl cobinamide phosphate c + GDP_c + H plus c in the cytosol. adenosylcobinamide kinase (EC 2.7.1.156), encoded by CLO1313_RS03635_CDS_1 [CLO1313_RS03635].

Phenylpropanoid biosynthesis
- 5 Hydroxyferuloyl CoA c + S Adenosyl L methionine c <=> S Adenosyl homocysteine c + H plus c + Sinapoyl CoA c in the cytosol. S-adenosyl-L-methionine:caffeoyl-CoA 3-O-methyltransferase (EC 2.1.1.104), encoded by CLO1313_RS06135_CDS_1 [CLO1313_RS06135].

Tropane, piperidine and pyridine alkaloid biosynthesis
- Methyl ecgonine c + H2O_c => Ecgonine_c + Methanol_c in the cytosol. Ecgonine methyl esterase (EC 3.1.1.-), encoded by CLO1313_RS05460_CDS_1 [CLO1313_RS05460].
- ATP_c + CoA_c + Pseudoecgonine_c => AMP_c + H plus c + cpd09201_c + PPi_c in the cytosol. Pseudoecgonyl-CoA synthase (EC 6.2.1.-), encoded by CLO1313_RS10635_CDS_1 [CLO1313_RS10635] or CLO1313_RS10090_CDS_1 [CLO1313_RS10090] or CLO1313_RS03505_CDS_1 [CLO1313_RS03505] or CLO1313_RS13085_CDS_1 [CLO1313_RS13085].

Bisphenol degradation
- 1,2-Bis(4-hydroxyphenyl)-2-propanol <=> 4,4'-Dihydroxy-alpha-methylstilbene + H2O_c in the cytosol. 1,2-bis(4-hydroxyphenyl)-2-proponol reductase (EC 4.2.1.-), encoded by CLO1313_RS15230_CDS_1 [CLO1313_RS15230] or CLO1313_RS01215_CDS_1 [CLO1313_RS01215] or CLO1313_RS14765_CDS_1 [CLO1313_RS14765].
- 4hp4hob + H2O_c <=> 4 Hydroxybenzoate c + H plus c + Quinol_c in the cytosol. 4-hydroxyphenyl-4-hydroxybenzoate hydrolase (EC 3.1.1.-), encoded by CLO1313_RS05460_CDS_1 [CLO1313_RS05460].

Caprolactam degradation
- ATP_c + CoA_c + Adipate => AMP_c + Adipyl-CoA + PPi_c in the cytosol. Adipate-CoA ligase (EC 6.2.1.-), encoded by CLO1313_RS10635_CDS_1 [CLO1313_RS10635] or CLO1313_RS10090_CDS_1 [CLO1313_RS10090] or CLO1313_RS03505_CDS_1 [CLO1313_RS03505] or CLO1313_RS13085_CDS_1 [CLO1313_RS13085].

Cofactor biosynthesis: Thiamine (B1)
- cpd28253_c + ATP_c => cpd22312_c + PPi_c in the cytosol. ThiS adenylyltransferase sulfur carrier protein (EC 2.7.7.73), encoded by CLO1313_RS08215_CDS_1 [CLO1313_RS08215] or CLO1313_RS00645_CDS_1 [CLO1313_RS00645].
- -Cys- + L Cysteine c => L Alanine c + 3-disulfanylalanine residue in the cytosol. Cysteine desulfurase (EC 2.8.1.7), encoded by CLO1313_RS07595_CDS_1 [CLO1313_RS07595] or CLO1313_RS05835_CDS_1 [CLO1313_RS05835].

Lipopolysaccharide Biosynthesis / Recycling
- NAD_c + UDPglucuronate_c => CO2_c + NADH_c + UDP 4 keto pyranose c in the cytosol. UDP-glucuronate C-4'' decarboxylase (EC 1.1.1.305), no gene assigned.
- L Glutamate c + UDP 4 keto pyranose c => 2 Oxoglutarate c + uridine 5 diphospho c in the cytosol. UDP-4''-ketopentose:UDP-4-amino-4-deoxy-L-arabinose aminotransferase (EC 2.6.1.87), encoded by CLO1313_RS14710_CDS_1 [CLO1313_RS14710].

Fatty acid synthesis
- 3 Oxostearoyl CoA c + H plus c + NADPH_c => 3 Hydroxystearoyl CoA c + NADP_c in the cytosol. very-long-chain 3-oxoacyl-CoA reductase (EC 1.1.1.330, 1.1.1.211, 1.1.1.-), encoded by CLO1313_RS06515_CDS_1 [CLO1313_RS06515] or CLO1313_RS11540_CDS_1 [CLO1313_RS11540].

Geraniol degradation
- (2E)-5-Methylhexa-2,4-dienoyl-CoA + H2O_c <=> 3-Hydroxy-5-methylhex-4-enoyl-CoA in the cytosol. 3-hydroxy-5-methylhex-4-enoyl-CoA hydro-lyase (EC 4.2.1.17), encoded by CLO1313_RS11745_CDS_1 [CLO1313_RS11745].

ribose phosphorylation
- Ribose_c <=> beta-D-Ribofuranose in the cytosol. D-ribose pyranase (EC 5.4.9.62), encoded by CLO1313_RS09235_CDS_1 [CLO1313_RS09235].

Methanogenesis
- CoM_c + Methanol_c <=> H2O_c + Methyl CoM c in the cytosol. methanol:coenzyme M methyltransferase (EC 2.1.1.90, 2.1.1.-), encoded by CLO1313_RS01895_CDS_1 [CLO1313_RS01895].
- CoM_c + CH33N_c <=> CH32NH_c + Methyl CoM c in the cytosol. trimethylamine:coenzyme M methyltransferase (EC 2.1.1.-), encoded by CLO1313_RS01895_CDS_1 [CLO1313_RS01895] or CLO1313_RS01890_CDS_1 [CLO1313_RS01890] or CLO1313_RS01885_CDS_1 [CLO1313_RS01885].

Methane metabolism
- H4MPT_c + L Serine c <=> Glycine_c + H2O_c + 5 10 Methylenetetrahydromethanopterin c in the cytosol. 5,10-methylenetetrahydromethanopterin:glycine hydroxymethyltransferase (EC 2.1.2.1), encoded by CLO1313_RS05865_CDS_1 [CLO1313_RS05865].

Hydrogen production
- H plus c + NADPH_c => H2_c + NADP_c in the cytosol. Bidirectional [NiFe] Hydrogenase (Fe-H2) (EC 1.12.1.3), encoded by (GenBank_NADH__quinone_oxidoreductase,_E_subunit and GenBank_ferredoxin and GenBank_NADH_dehydrogenase_quinone and GenBank_hydrogenase,_Fe__only) or (CLO1313_RS07925_CDS_1 [CLO1313_RS07925] and CLO1313_RS11095_CDS_1 [CLO1313_RS11095] and CLO1313_RS12830_CDS_1 [CLO1313_RS12830] and CLO1313_RS12830_CDS_1 [CLO1313_RS12830] and CLO1313_RS02840_CDS_1 [CLO1313_RS02840]).

iron reduction and absorption
- 2 Iron (Fe3+) + NADH_c => 2 Fe2 plus c + H plus c + NAD_c in the cytosol. Fe2+:NAD+ oxidoreductase; (EC 1.16.1.7), no gene assigned.

Nucleotide sugar metabolism
- ADP_c + ribose 5 phosphate c => ADPribose_c + Phosphate_c in the cytosol. ADP:D-ribose-5-phosphate adenylyltransferase (EC 2.7.7.35), no gene assigned.

Aromatic Compounds Degradation, Phenylacetyl CoA Catabolom
- H plus c + Phenylpyruvate_c => CO2_c + alpha Tolualdehyde c in the cytosol. Phenylpyruvate decarboxylase (EC 4.1.1.43, 4.1.1.-), no gene assigned.

Starch and sucrose metabolism
- D glucose 6 phosphate c + UDP glucose c => Trehalose 6 phosphate c + UDP_c in the cytosol. UDP-glucose + D-Glucose 6-phosphate => UDP + Trehalose 6-phosphate (EC 2.4.1.15), no gene assigned.

Biosynthesis of unsaturated fatty acids
- H plus c + Malonyl CoA c + Palmitoyl CoA c => 3 Oxostearoyl CoA c + CO2_c + CoA_c in the cytosol. 3-oxoacyl-CoA synthase (18:0) (EC 2.3.1.-, 2.3.1.199), encoded by GenBank_transferase_hexapeptide_repeat_containing_protein.

Cell Wall/Membrane/Envelope Metabolism
- ATP_c + 0.001 1 2 Diacyl sn glycerol c => ADP_c + 0.001 cpd11422_c in the cytosol. DAG Kinase (EC 2.7.1.107), no gene assigned.

Teichoic acid biosynthesis
- CTP_c + Glycerol 3 phosphate c => CDPglycerol_c + PPi_c in the cytosol. Glycerol-3-phosphate cytidylyltransferase (EC 2.7.7.39), no gene assigned.

Biomass and maintenance functions
- ATP_c + H2O_c => ADP_c + H plus c + Phosphate_c in the cytosol. ATP maintenance requirement (EC 3.6.1.15, 3.6.1.3, 3.6.1.5), no gene assigned.

sedoheptulose bisphosphate bypass
- PPi_c + Sedoheptulose7 phosphate c => H plus c + Phosphate_c + Sedoheptulose 1 7 bisphosphate c in the cytosol. Phosphofructokinase (s7p), encoded by CLO1313_RS05090_CDS_1 [CLO1313_RS05090].

Alternate Carbon and Nitrogen source, D Amino acids Metabolism
- D Methionine c <=> L Methionine c in the cytosol. methionine racemase (EC 5.1.1.2), no gene assigned.

Redox Metabolism
- formaldehyde + NAD_c + H2O_c => Formate_c + NADH_c + 2 H plus c in the cytosol. Aldehyde dehydrogenase formaldehyde NAD (EC 1.2.1.46), encoded by GenBank_Aldehyde_Dehydrogenase.

Cofactor biosynthesis: Biotin biosynthesis
- Dethiobiotin_c + L Cysteine c + S Adenosyl L methionine c => L Alanine c + L Methionine c + biotin + 5 Deoxyadenosine c + H plus c in the cytosol. biotin synthase (EC 2.8.1.6), encoded by GenBank_biotin_synthase or GenBank_Radical_SAM_domain_protein.

(aminomethyl)phosphonate degradation
- H plus c [cytosol] + Na plus e [extracellular space] + 2 Phosphate_c [cytosol] => H2O_c [cytosol] + Na plus c [cytosol] + PPi_c [cytosol]. Inorganic diphosphatase (sodium translocating) (EC 3.6.1.1), encoded by CLO1313_RS04240_CDS_1 [CLO1313_RS04240].

Transport of unknown mechanism
- H plus e [extracellular space] + Phosphate_e [extracellular space] => H plus c [cytosol] + Phosphate_c [cytosol]. inorganic phosphate transporter, encoded by CLO1313_RS02825_CDS_1 [CLO1313_RS02825].